AGORA2 Salmonella enterica subsp enterica serovar Agona str 28 O 08: Geraniol degradation
Organism: Salmonella enterica subsp enterica serovar Agona str 28 O 08
4 reactions and 9 genes.

1. geranyl-diphosphate diphosphate-lyase [(3R)-linalool-forming] (GDPDPL)
   Geranyl diphosphate + H2O <=> (3R)-Linalool + Diphosphate  (cytosol)
   Genes: SA28_RS15540 or WP_000424187.1

2. geranial:NAD+ oxidoreductase (GRNLOR)
   H2O + NAD+ + trans-Citral <=> Geranic acid + 2 H+ + NADH  (cytosol)
   Genes: WP_001289141.1 or WP_000799940.1 or SA28_RS09615

3. 3-hydroxy-5-methylhex-4-enoyl-CoA:NAD+ oxidoreductase (HMHOR)
   3-Hydroxy-5-methylhex-4-enoyl-CoA + NAD+ <=> 5-Methyl-3-oxo-4-hexenoyl-CoA + H+ + NADH  (cytosol)
   Genes: SA28_RS23215 or SA28_RS17895

4. 3-hydroxy-3-(4-methylpent-3-en-1-yl)glutaryl-CoA acetate-lyase (HMPGCOAAL)
   3-Hydroxy-3-(4-methylpent-3-en-1-yl)glutaryl-CoA <=> 7-Methyl-3-oxo-6-octenoyl-CoA + Acetate  (cytosol)
   Genes: WP_001029668.1 or SA28_RS10635